A KEGG organism pathway
Organism: Burkholderia humptydooensis MSMB43 (Prokaryotes > Bacteria > Betaproteobacteria > Burkholderia)
Projected from a reference pathway through KEGG orthologs, so not all of it need apply to this organism.

[Reactions]
UDP-glucose <=> UDP-glucuronate. UDP-glucose + H2O + 2 NAD+ <=> UDP-glucuronate + 2 NADH + 2 H+ (R00286, EC 1.1.1.22). Catalysed by UDPglucose 6-dehydrogenase: AQ610_05600, AQ610_29615.
Xylitol <=> D-Xylulose. Xylitol + NAD+ <=> D-Xylulose + NADH + H+ (R01896, EC 1.1.1.9). Catalysed by D-xylulose reductase: AQ610_24555.
D-Xylulose <=> D-Xylulose 5-phosphate. ATP + D-Xylulose <=> ADP + D-Xylulose 5-phosphate (R01639, EC 2.7.1.17). Catalysed by xylulokinase: AQ610_14920, AQ610_15025, AQ610_24540, AQ610_30615.
D-Glucose 1-phosphate => UDP-glucose. UTP + D-Glucose 1-phosphate <=> Diphosphate + UDP-glucose (R00289, EC 2.7.7.9). Catalysed by UTP--glucose-1-phosphate uridylyltransferase: AQ610_04050, AQ610_11060, AQ610_22235, AQ610_24605.
D-Altronate => 2-Dehydro-3-deoxy-D-gluconate. D-Altronate <=> 2-Dehydro-3-deoxy-D-gluconate + H2O (R01540, EC 4.2.1.7). Catalysed by altronate dehydratase large subunit: AQ610_26720.
3-Dehydro-L-gulonate => 3-Dehydro-L-gulonate 6-phosphate. 3-Dehydro-L-gulonate + ATP <=> 3-Dehydro-L-gulonate 6-phosphate + ADP (R07127, EC 2.7.1.53). Catalysed by L-xylulokinase: AQ610_18765.
L-Xylulose <=> L-Xylulose 5-phosphate. ATP + L-Xylulose <=> ADP + L-Xylulose 5-phosphate (R01901, EC 2.7.1.53). Catalysed by L-xylulokinase: AQ610_18765.
D-Xylose => D-Xylonolactone. D-Xylose + NAD+ <=> D-Xylonolactone + NADH + H+ (R01429, EC 1.1.1.175). Catalysed by D-xylose 1-dehydrogenase: AQ610_03085.
2,5-Dioxopentanoate => 2-Oxoglutarate. 2,5-Dioxopentanoate + NADP+ + H2O <=> 2-Oxoglutarate + NADPH + H+ (R00264, EC 1.2.1.26). Catalysed by 2,5-dioxopentanoate dehydrogenase: AQ610_17710, AQ610_19675, AQ610_21225, AQ610_26815.
D-Xylose <=> D-Xylulose (R01432, EC 5.3.1.5). Catalysed by xylose isomerase: AQ610_09265.
4-Deoxy-L-threo-hex-4-enopyranuronate <=> 5-Dehydro-4-deoxy-D-glucuronate (R13196, EC 4.2.99.25). Catalysed by unsaturated pyranuronate lyase: AQ610_29475.
D-Ribulose 5-phosphate <=> D-Xylulose 5-phosphate (R01529, EC 5.1.3.1). Catalysed by ribulose-phosphate 3-epimerase: AQ610_02490.
D-Ribulose <=> D-Ribulose 5-phosphate. ATP + D-Ribulose <=> ADP + D-Ribulose 5-phosphate (R01526, EC 2.7.1.16, 2.7.1.47). Catalysed by D-ribulokinase: AQ610_18870; ribulokinase: AQ610_10060.
D-Ribulose 1-phosphate <=> Glycerone phosphate + Glycolaldehyde (R12696, EC 4.1.2.17). Catalysed by L-fuculose-phosphate aldolase: AQ610_14395, AQ610_18875.
L-Ribulose <=> L-Ribulose 5-phosphate. ATP + L-Ribulose <=> ADP + L-Ribulose 5-phosphate (R02439, EC 2.7.1.16). Catalysed by ribulokinase: AQ610_10060.
D-Arabitol <=> D-Xylulose. D-Arabitol + NAD+ <=> D-Xylulose + NADH + H+ (R05604, EC 1.1.1.11). Catalysed by D-arabinitol 4-dehydrogenase: AQ610_14915.

[Compounds on the reference map, across all species]
Pyruvate; 2-Oxoglutarate; UDP-glucose; D-Glucose 1-phosphate; Glycerone phosphate; Glycerol; UDP-glucuronate; D-Xylose; D-Glucuronate; D-Ribulose 5-phosphate; 2-Dehydro-3-deoxy-D-gluconate; D-Arabinose; D-Xylulose 5-phosphate; L-Arabinose; Glycolaldehyde; D-Ribulose; D-Xylulose; L-Xylulose; D-Galacturonate; Xylitol; 2,5-Dioxopentanoate; Pectate; Ribitol; D-Lyxose; D-Xylonate; L-Ribulose; D-Mannonate; L-Arabitol; D-Tagaturonate; 3-Dehydro-L-gulonate; Pectin; CDP-ribitol; L-Gulonate; D-Altronate; D-Fructuronate; D-Ribitol 5-phosphate; L-Ribulose 5-phosphate; L-Lyxose; D-Arabitol; D-Xylonolactone; Digalacturonate; L-Glyceraldehyde; D-Xylono-1,4-lactone; beta-D-Glucuronoside; L-Xylulose 5-phosphate; 2-Dehydro-3-deoxy-D-xylonate; 5-Dehydro-4-deoxy-D-glucuronate; (4S)-4,6-Dihydroxy-2,5-dioxohexanoate; (4R,5S)-4,5,6-Trihydroxy-2,3-dioxohexanoate; D-Glucuronate 1-phosphate; L-Xylonate; L-Lyxonate; 4-(4-Deoxy-alpha-D-gluc-4-enuronosyl)-D-galacturonate; L-Xylulose 1-phosphate; 3-Dehydro-L-gulonate 6-phosphate; L-Galactonate; 2-Dehydro-3-deoxy-L-galactonate; D-Ribulose 1-phosphate; 4-Deoxy-L-threo-hex-4-enopyranuronate

This pathway is Pentose and glucuronate interconversions - Burkholderia humptydooensis MSMB43.
KEGG pathway bud00040
Class: Metabolism > Carbohydrate metabolism

[Related pathways]
Glycolysis / Gluconeogenesis; Citrate cycle (TCA cycle); Pentose phosphate pathway; Galactose metabolism; Ascorbate and aldarate metabolism; Starch and sucrose metabolism; Amino sugar and nucleotide sugar metabolism; Glycerolipid metabolism; Inositol phosphate metabolism; Riboflavin metabolism
